Riboflavin metabolism in Fusobacterium gonidiaformans (metagenomic species pangenome msp_1081)
Subsystem of Gut microbiome atlas model msp_1081, a genome-scale metabolic model of Fusobacterium gonidiaformans (metagenomic species pangenome msp_1081). It holds 10 reactions.
The model file names no subsystems; reactions are grouped by the subsystem or pathway that their identifiers have in BiGG, VMH, KEGG or MetaCyc, so a group may be only a fragment of its pathway.

1. GTP 7,8-8,9-dihydrolase (pyrophosphate-forming), EC 3.5.4.25
   3 H2O + GTP => PPi + Formate + H+ + 2,5-Diamino-6-(5'-phosphoribosylamino)-4-pyrimidineone  (cytosol)

2. 2,5-Diamino-6-hydroxy-4-(5-phosphoribosylamino)-pyrimidine, EC 3.5.4.26
   H2O + H+ + 2,5-Diamino-6-(5'-phosphoribosylamino)-4-pyrimidineone => NH3 + 5-Amino-6--5-phosphoribosylaminouracil  (cytosol)

3. 5-amino-6-(5-phosphoribitylamino)uracil:NADP+ 1'-oxidoreductase, EC 1.1.1.193
   NADPH + H+ + 5-Amino-6--5-phosphoribosylaminouracil => NADP + 5-Amino-6--5-phosphoribitylaminouracil  (cytosol)

4. pyrimidine phosphatase, EC 3.1.3.-
   H2O + 5-Amino-6--5-phosphoribitylaminouracil => Phosphate + H+ + 4--1-D-Ribitylamino-5-aminouracil  (cytosol)

5. 6,7-Dimethyl-8-(1-D-ribityl)lumazine:6,7-dimethyl-8-(1-D-ribityl), EC 2.5.1.9
   4--1-D-Ribitylamino-5-aminouracil + 3-4-dihydroxy-2-butanone4-phosphate <=> 2 H2O + Phosphate + H+ + 6-7-Dimethyl-8--1-D-ribityllumazine  (cytosol)

6. 6,7-Dimethyl-8-(1-D-ribityl)lumazine:6,7-dimethyl-8-(1-D-ribityl), EC 2.5.1.9
   2 6-7-Dimethyl-8--1-D-ribityllumazine => Riboflavin + 4--1-D-Ribitylamino-5-aminouracil  (cytosol)

7. ATP:riboflavin 5'-phosphotransferase, EC 2.7.1.26
   ATP + Riboflavin => ADP + FMN  (cytosol)

8. ATP:FMN adenylyltransferase, EC 2.7.7.2
   ATP + FMN => PPi + FAD  (cytosol)

9. Riboflavin-5-phosphate phosphohydrolase (acid optimum), EC 3.1.3.2
   H2O + FMN => Phosphate + H+ + Riboflavin  (cytosol)

10. 3,4-Dihydroxy-2-butanone 4-phosphate synthase, EC 4.1.99.12
   D-Ribulose5-phosphate => Formate + H+ + 3-4-dihydroxy-2-butanone4-phosphate  (cytosol)